heme b biosynthesis I (aerobic) in Neurospora crassa OR74A
Subsystem of iJDZ836 (ModelSEED/ModelSEEDDatabase), a genome-scale metabolic model of Neurospora crassa OR74A. It holds 4 reactions and 4 genes.

1. UROGENDECARBOX-RXN (UROGENDECARBOX-RXN-L2R), EC 4.1.1.37
   uroporphyrinogen-III + 4 H+ → coproporphyrinogen III + 4 CO2  (cytosol)
   Genes: NCU02771

2. RXN0-1461 (RXN0-1461-L2R), EC 1.3.3.3
   coproporphyrinogen III + oxygen + 2 H+ → protoporphyrinogen IX + 2 CO2 + 2 H2O  (cytosol)
   Genes: NCU01546

3. PROTOPORGENOXI-RXN (PROTOPORGENOXI-RXN-L2R), EC 1.3.3.4
   protoporphyrinogen IX + 3 oxygen → protoporphyrin IX + 3 hydrogen peroxide  (cytosol)
   Genes: NCU11503.5

4. PROTOHEMEFERROCHELAT-RXN (PROTOHEMEFERROCHELAT-RXN-L2R), EC 4.99.1.1
   protoporphyrin IX + Fe2+ → protoheme IX + 2 H+  (cytosol)
   Genes: NCU08291

Genes: NCU02771, NCU08291, NCU01546, NCU11503.5